40518.13 (emmamglass/ProbioticsAndWomensHealth): Histidine metabolism
Organism: Ruminococcus bromii
10 reactions and 11 genes.
The model file names no subsystems; reactions are grouped by the subsystem or pathway that their identifiers have in BiGG, VMH, KEGG or MetaCyc, so a group may be only a fragment of its pathway.
Identifiers like ruj:E5Z56_11165 are KEGG genes, often of other species, which seem to stand in for this genome's matching genes.

reaction | equation | compartment | EC | gene rule | PMID
rxn19213_c: Phosphoribosyladenosine Triphosphate:Pyrophosphate Phosphoribosyltransferase | ATP + PRPP → PPi + H+ + Phosphoribosyl-ATP | cytosol | 2.4.2.17 | ruj:E5Z56_11165 or ruj:E5Z56_11160 | -
rxn19898_c: Phosphoribosyl-Atp Pyrophosphatase | Phosphoribosyl-ATP + H2O → Phosphoribosyl-AMP + PPi + 2 H+ | cytosol | 3.6.1.31 | capr:EQM14_08095 | -
rxn30697_c: 1-(5-phospho-D-ribosyl)-AMP 1,6-hydrolase | H2O + Phosphoribosyl-AMP ⇌ phosphoribosylformiminoaicar-phosphate | cytosol | 3.5.4.19 | ruj:E5Z56_11150 | -
rxn20608_c: 1-(5-Phosphoribosyl)-5-[(5-Phosphoribosylamino)Methylideneamino]Imidazole-4-Carboxamide Ketol-Isomerase | phosphoribosylformiminoaicar-phosphate ⇌ phosphoribulosylformimino-AICAR-phosphate | cytosol | 5.3.1.16 | ruj:E5Z56_11155 | -
rxn19830_c: GLUTAMIDOTRANS-RXN | phosphoribulosylformimino-AICAR-phosphate + L-Glutamine → D-erythro-imidazol-glycerol-phosphate + L-Glutamate + H+ + AICAR | cytosol | 2.4.2.-, 4.1.3.-, 4.3.2.10 | ruj:E5Z56_11385 or ruj:E5Z56_11380 | -
rxn38148_c: 5-Amino-2-oxopentanoate:2-oxoglutarate aminotransferase | L-Glutamate + imidazole acetol-phosphate ⇌ 2-Oxoglutarate + L-histidinol-phosphate | cytosol | 2.6.1.9 | capr:EQM14_08115 | -
rxn30698_c: HISTIDPHOS-RXN | L-histidinol-phosphate + H2O → L-Histidinol + Phosphate | cytosol | 3.1.3.15 | ruj:E5Z56_00230 | -
rxn19896_c: Histidinol dehydrogenase | NAD + L-Histidinol ⇌ NADH + H+ + L-Histidinal | cytosol | 1.1.1.23 | ccel:CCDG5_1033 | -
rxn19892_c: Histidinal dehydrogenase | L-Histidinal + H2O + NAD ⇌ L-Histidine + NADH + 2 H+ | cytosol | 1.1.1.23 | ccel:CCDG5_1033 | -
rxn30708_c: D-erythro-1-(Imidazol-4-yl)glycerol 3-phosphate hydro-lyase | D-erythro-imidazol-glycerol-phosphate → imidazole acetol-phosphate + H2O | cytosol | 4.2.1.19 | capr:EQM14_08110 | -

Genes: capr:EQM14_08095, ruj:E5Z56_11385, ruj:E5Z56_11380, ruj:E5Z56_00230, ruj:E5Z56_11150, ruj:E5Z56_11165, ruj:E5Z56_11160, capr:EQM14_08110, ruj:E5Z56_11155, ccel:CCDG5_1033, capr:EQM14_08115